Inositol phosphate metabolism in Noviherbaspirillum massiliense JC206
Subsystem of 1095769.4 (emmamglass/ProbioticsAndWomensHealth), a genome-scale metabolic model of Noviherbaspirillum massiliense JC206. It holds 4 reactions and 3 genes.
The model file names no subsystems; reactions are grouped by the subsystem or pathway that their identifiers have in BiGG, VMH, KEGG or MetaCyc, so a group may be only a fragment of its pathway.
The model names genes by KEGG entries, such as obg:Verru16b_01485. These are probably homologs, not this organism's own genes.

1. Myo-Inositol-Hexaphosphate 3-Phosphohydrolase, EC 3.1.3.62, 3.1.3.8
   Phytate + H2O <=> Inositol 1,2,4,5,6-pentakisphosphate + Phosphate  (cytosol)
   Genes: obg:Verru16b_01485

2. D-Chiro-Inositol:Nad+ Oxidoreductase, EC 1.1.1.18, 1.1.1.369
   (+)-chiro-inositol + NAD <=> (2R,3R,4S,5S,6R)-2,3,4,5,6-pentahydroxycyclohexanone + NADH + H+  (cytosol)
   Genes: pjd:Pjdr2_0741

3. 1D-myo-Inositol 1-phosphate phosphohydrolase, EC 3.1.3.25
   Inositol 1-phosphate + H2O => Phosphate + L-Inositol  (cytosol)
   Genes: nok:FAY22_05230

4. 1D-myo-Inositol 4-phosphate phosphohydrolase, EC 3.1.3.25
   Inositol 4-phosphate + H2O => Phosphate + L-Inositol  (cytosol)
   Genes: nok:FAY22_05230

Genes: obg:Verru16b_01485, pjd:Pjdr2_0741, nok:FAY22_05230